One subsystem of lane121s003995_shovill (franciscozorrilla/soil_auxo), a genome-scale metabolic model of an organism or community that the file does not name: 5 reactions and 3 genes.
The model file names no subsystems; reactions are grouped by the subsystem or pathway that their identifiers have in BiGG, VMH, KEGG or MetaCyc, so a group may be only a fragment of its pathway.

- R R 2 3 Butanediol + Nicotinamide adenine dinucleotide <-> R Acetoin + H+ + Nicotinamide adenine dinucleotide - reduced in the cytosol. R R  butanediol dehydrogenase (EC 1.1.1.4), encoded by contig00004_251.
- R Acetoin + Nicotinamide adenine dinucleotide -> Diacetyl + H+ + Nicotinamide adenine dinucleotide - reduced in the cytosol. Acetoin dehydrogenase (EC 1.1.1.303), encoded by contig00026_65.
- Diacetyl + Nicotinamide adenine dinucleotide - reduced + H+ -> R Acetoin + Nicotinamide adenine dinucleotide in the cytosol. ACTD_1, no gene assigned.
- R Acetoin + Nicotinamide adenine dinucleotide phosphate -> Diacetyl + H+ + Nicotinamide adenine dinucleotide phosphate - reduced in the cytosol. Acetoin dehydrogenase, encoded by contig00026_65.
- CO2 + H2O <-> H+ + Bicarbonate in the cytosol. HCO3 equilibration reaction (EC 4.2.1.1), encoded by contig00014_112 (can also be spontaneous).

Subsystem: Butanoate metabolism